One subsystem of Path2Models BMID000000142298, a genome-scale metabolic model of Bordetella bronchiseptica (strain MO149): 33 reactions and 29 genes.
The model assigns no subsystems; reactions are grouped by the KEGG pathway of their KEGG reaction, so a group may be only a fragment of its pathway. Arrows are two-way because the pipeline did not curate directions.

1. ATP:L-aspartate 4-phosphotransferase, EC 2.7.2.4
   ATP + L-aspartate(1-) <=> 4-phosphonato-L-aspartic acid(2-) + ADP  (intracellular)
   Genes: BN115_1641

2. L-Aspartate-4-semialdehyde:NADP+ oxidoreductase (phosphorylating), EC 1.2.1.11
   H(+) + 4-phosphonato-L-aspartic acid(2-) + NADPH <=> L-aspartate 4-semialdehyde + NADP(+) + phosphate  (intracellular)
   Genes: BN115_2903

3. L-Homoserine:NAD+ oxidoreductase, EC 1.1.1.3
   H(+) + NADH(2-) + L-aspartate 4-semialdehyde <=> L-homoserine zwitterion + NAD(+)  (intracellular)
   Genes: BN115_3111

4. L-homoserine:NADP+ oxidoreductase, EC 1.1.1.3
   H(+) + L-aspartate 4-semialdehyde + NADPH <=> L-homoserine zwitterion + NADP(+)  (intracellular)
   Genes: BN115_3111

5. Acetyl-CoA:L-homoserine O-acetyltransferase, EC 2.3.1.31
   CoA + O-acetyl-L-homoserine zwitterion <=> acetyl-CoA(4-) + L-homoserine zwitterion  (intracellular)
   Genes: BN115_4231

6. acetyl-CoA:L-serine O-acetyltransferase, EC 2.3.1.30
   CoA + O-acetyl-L-serine zwitterion <=> acetyl-CoA(4-) + L-serine  (intracellular)
   Genes: BN115_1704

7. L-Serine hydro-lyase, EC 4.3.1.17
   2-aminoacrylic acid + H2O <=> L-serine  (intracellular)
   Genes: BN115_1916

8. (R)-2-hydroxyacid:NADP+ oxidoreductase, EC 1.1.1.-, 1.1.1.272, 1.1.1.338
   H(+) + 3-sulfonatopyruvate(2-) + NADPH <=> NADP(+) + (R)-3-sulfolactate  (intracellular)
   Genes: BN115_4232

9. 3-Mercaptolactate:NAD+ oxidoreductase, EC 1.1.1.27
   H(+) + NADH(2-) + 3-mercaptopyruvate <=> NAD(+) + 3-Mercaptolactate  (intracellular)
   Genes: BN115_4201

10. Methylthioadenosine methylthioribohydrolase, EC 3.2.2.16, 3.2.2.9
   adenine + 5-S-methyl-5-thio-alpha-D-ribofuranose <=> 5'-S-methyl-5'-thioadenosine + H2O  (intracellular)
   Genes: BN115_0200

11. L-cystathionine L-homocysteine-lyase (deaminating; pyruvate-forming), EC 4.4.1.8
   H2O + L-cystathionine dizwitterion <=> homocysteine zwitterion + NH4(+) + pyruvate  (intracellular)
   Genes: BN115_0652 or BN115_1495 or BN115_3537 or BN115_4598

12. 5-Methyltetrahydrofolate:L-homocysteine S-methyltransferase, EC 2.1.1.13, 2.1.1.14
   L-methionine zwitterion + (6S)-5,6,7,8-tetrahydrofolate <=> homocysteine zwitterion + 5-methyltetrahydrofolate(2-)  (intracellular)
   Genes: BN115_4132 or BN115_2957

13. 5-Methyltetrahydropteroyltri-L-glutamate:L-homocysteine S-methyltransferase, EC 2.1.1.14
   homocysteine zwitterion + 5-methyltetrahydropteroyltri-L-glutamate(4-) <=> tetrahydropteroyltri-L-glutamate(4-) + L-methionine zwitterion  (intracellular)
   Genes: BN115_2957 or BN115_4132

14. R07396, EC 2.6.1.2, 2.6.1.42, 2.6.1.5, 2.6.1.57, 2.6.1.6, 2.6.1.73
   4-methylthio-2-oxobutanoate + L-glutamate <=> 2-oxoglutarate + L-methionine zwitterion  (intracellular)
   Genes: BN115_1124 or BN115_2824

15. L-cysteate:2-oxoglutarate aminotransferase, EC 2.6.1.1
   2-oxoglutarate + L-cysteate(1-) <=> 3-sulfonatopyruvate(2-) + L-glutamate  (intracellular)
   Genes: BN115_0995 or BN115_1845 or BN115_3293 or BN115_4399

16. 3-sulfino-L-alanine:2-oxoglutarate aminotransferase, EC 2.6.1.-, 2.6.1.1
   2-oxoglutarate + 3-sulfino-L-alanine <=> 3-sulfinyl-pyruvate + L-glutamate  (intracellular)
   Genes: BN115_0995 or BN115_1845 or BN115_3293 or BN115_4399

17. L-Cysteine:2-oxoglutarate aminotransferase, EC 2.6.1.1, 2.6.1.3
   2-oxoglutarate + L-cysteine zwitterion <=> 3-mercaptopyruvate + L-glutamate  (intracellular)
   Genes: BN115_0995 or BN115_1845 or BN115_3293 or BN115_4399

18. 3-Mercaptopyruvate:cyanide sulfurtransferase, EC 2.8.1.2
   pyruvate + trioxidosulfanidosulfate(1-) <=> 3-mercaptopyruvate + HSO(3)(-)  (intracellular)
   Genes: BN115_3139

19. L-cysteine:2-oxoglutarate aminotransferase, EC 2.6.1.1
   2-oxoglutarate + L-cysteine zwitterion <=> 3-mercaptopyruvate + glutamate(1-)  (intracellular)
   Genes: BN115_0995 or BN115_1845 or BN115_3293 or BN115_4399

20. O-acetyl-L-homoserine acetate-lyase (L-homocysteine forming), EC 2.5.1.49
   H(+) + thioredoxin + trioxidosulfanidosulfate(1-) + O-acetyl-L-homoserine zwitterion <=> homocysteine zwitterion + thioredoxin disulfide + acetate + HSO(3)(-)  (intracellular)
   Genes: BN115_1004 or BN115_3058

21. O3-acetyl-L-serine:hydrogen-sulfide 2-amino-2-carboxyethyltransferase, EC 2.5.1.47, 2.5.1.49, 2.5.1.65, 4.2.99.8
   acetate + L-cysteine zwitterion <=> O-acetyl-L-serine zwitterion + hydrogen sulfide  (intracellular)
   Genes: BN115_3248

22. O3-Acetyl-L-serine acetate-lyase (adding hydrogen sulfide), EC 2.5.1.47, 2.5.1.48
   H(+) + S-sulfo-L-cysteine + acetate <=> trioxidosulfanidosulfate(1-) + O-acetyl-L-serine zwitterion  (intracellular)
   Genes: BN115_3248

23. D-cysteine sulfide-lyase (deaminating; pyruvate-forming), EC 4.4.1.15
   H2O + D-cysteine zwitterion <=> H(+) + NH4(+) + pyruvate + hydrogen sulfide  (intracellular)
   Genes: BN115_4222

24. L-Cysteine hydrogen-sulfide-lyase (deaminating; pyruvate-forming), EC 4.1.99.1, 4.4.1.1, 4.4.1.8
   H2O + L-cysteine zwitterion <=> H(+) + NH4(+) + pyruvate + hydrogen sulfide  (intracellular)
   Genes: BN115_0652 or BN115_1495 or BN115_3537 or BN115_4598

25. O-acetyl-L-homoserine:hydrogen sulfide S-(3-amino-3-carboxypropyl)transferase, EC 2.5.1.49, 4.2.99.10, 4.2.99.8
   O-acetyl-L-homoserine zwitterion + hydrogen sulfide <=> homocysteine zwitterion + acetate  (intracellular)
   Genes: BN115_1004 or BN115_3058

26. S-Adenosyl-L-homocysteine hydrolase, EC 3.3.1.1
   S-adenosyl-L-homocysteine + H2O <=> homocysteine zwitterion + adenosine  (intracellular)
   Genes: BN115_0186

27. S-Adenosyl-L-methionine:L-homocysteine S-methyltransferase, EC 2.1.1.-, 2.1.1.10
   H(+) + S-adenosyl-L-homocysteine + L-methionine zwitterion <=> homocysteine zwitterion + S-adenosyl-L-methionine  (intracellular)
   Genes: BN115_2957 or BN115_4132

28. ATP:L-methionine S-adenosyltransferase, EC 2.5.1.6
   H2O + ATP + L-methionine zwitterion <=> diphosphate(3-) + S-adenosyl-L-methionine + phosphate  (intracellular)
   Genes: BN115_0183

29. S-Adenosyl-L-methionine:DNA (cytosine-5-)-methyltransferase, EC 2.1.1.37
   H(+) + a DNA 5-methylcytosine + S-adenosyl-L-homocysteine <=> DNA-Cytosines + S-adenosyl-L-methionine  (intracellular)
   Genes: BN115_0466

30. Trimethylaminoacetate:L-homosysteine S-methyltransferase, EC 2.1.1.5
   homocysteine zwitterion + betaine <=> N,N-dimethylglycine zwitterion + L-methionine zwitterion  (intracellular)
   Genes: BN115_2957 or BN115_4132

31. L-Methionine:oxygen oxidoreductase (deaminating), EC 1.4.3.2
   H2O + dioxygen + L-methionine zwitterion <=> NH4(+) + hydrogen peroxide + 4-methylthio-2-oxobutanoate  (intracellular)
   Genes: BN115_1124 or BN115_2824

32. L-Cystine L-Cysteine-lyase (deaminating), EC 4.4.1.1, 4.4.1.8
   H2O + L-cystine zwitterion <=> NH4(+) + pyruvate + 3-disulfanyl-L-alanine zwitterion  (intracellular)
   Genes: BN115_0652 or BN115_1495 or BN115_3537 or BN115_4598

33. S-Adenosyl-L-homocysteine homocysteinylribohydrolase, EC 3.2.2.9
   adenine + S-(5-deoxy-D-ribos-5-yl)-L-homocysteine zwitterion <=> S-adenosyl-L-homocysteine + H2O  (intracellular)
   Genes: BN115_0200

Genes: BN115_1641, BN115_2903, BN115_3111, BN115_1124, BN115_2824, BN115_0200, BN115_4132, BN115_2957, BN115_0652, BN115_1495, BN115_3537, BN115_4598, BN115_0183, BN115_0186, BN115_0466, BN115_3248, BN115_1704, BN115_1916, BN115_0995, BN115_1845, BN115_3293, BN115_4399, BN115_4222, BN115_3139, BN115_4201, BN115_4231, BN115_1004, BN115_3058, BN115_4232

Subsystem: Cysteine and methionine metabolism